AGORA2 Acinetobacter baumannii ACICU: Pyruvate metabolism
Organism: Acinetobacter baumannii ACICU
18 reactions and 28 genes.

- Aminoacetaldehyde + H2O + NAD+ <-> Glycine + 2 H+ + NADH in the cytosol. aldehyde dehydrogenase (aminoacetaldehyde, nad[c]) (EC 1.2.1.3), encoded by ACICU_RS13290 or ACICU_RS06940 or ACICU_RS13055 or ACICU_RS09735 or ACICU_RS11500 or ACICU_RS05850 or ACICU_RS04795 or ACICU_RS02425.
- Acetate + ATP <-> Acetyl phosphate + ADP in the cytosol. acetate kinase (EC 2.7.2.1), encoded by ACICU_RS02595.
- Acetyl-CoA + phosphate <-> Acetyl phosphate + CoA in the cytosol. phosphotransacetylase (EC 2.3.1.8), encoded by ACICU_RS02590.
- CO2 + NADH + Succinyl-CoA -> 2-Oxoglutarate + CoA + NAD+ in the cytosol. 2-Oxogluterate synthase (EC 1.2.4.2, 1.8.1.4, 2.3.1.61), encoded by ACICU_RS14740 or ACICU_RS14730 or ACICU_RS14735.
- D-Glyceraldehyde + H+ + NADH <-> Glycerol + NAD+ in the cytosol. alcohol dehydrogenase (glycerol) (EC 1.1.1.1), encoded by ACICU_RS14825 or ACICU_RS13000 or ACICU_RS11245 or ACICU_RS11485 or ACICU_RS09440 or ACICU_RS18200.
- 2 Ferricytochrome c + L-lactate -> 2 Ferrocytochrome C + 2 H+ + Pyruvate in the cytosol. L-Lactate dehydrogenase, irreversible, encoded by ACICU_RS00515.
- D-lactate + NAD+ <-> H+ + NADH + Pyruvate in the cytosol. D-Lactate Dehydrogenase (EC 1.1.1.28), encoded by ACICU_RS00520.
- H+ + Pyruvate -> Acetaldehyde + CO2 in the cytosol. pyruvate decarboxylase (EC 4.1.1.1), encoded by ACICU_RS13280.
- Acetaldehyde + CoA + NAD+ <-> Acetyl-CoA + H+ + NADH in the cytosol. acetaldehyde dehydrogenase (acetylating) (EC 1.2.1.10), no gene assigned.
- Acetyl-CoA + Carboxybiotin-carboxyl-carrier protein -> Holocarboxylase (biotin covalent bound to Lys residue of apoC) + Malonyl-CoA in the cytosol. Acetyl-CoA:carbon-dioxide ligase (ADP-forming) (EC 6.4.1.2), encoded by ACICU_RS03185 and ACICU_RS15545.
- L-lactate + Ubiquinone-8 -> Pyruvate + Ubiquinol-8 in the cytosol. L-Lactate dehydrogenase (ubiquinone) (EC 1.1.2.3), encoded by ACICU_RS00515.
- L-lactate + Menaquinone 8 -> Menaquinol 8 + Pyruvate in the cytosol. L-Lactate dehydrogenase (menaquinone) (EC 1.1.2.3), encoded by ACICU_RS00515.
- L-malate + NADP+ -> CO2 + NADPH + Pyruvate in the cytosol. Malic Enzyme (NADP) (EC 1.1.1.40), encoded by ACICU_RS12710.
- H+ + Oxaloacetate + phosphate <-> CO2 + H2O + Phosphoenolpyruvate in the cytosol. phosphoenolpyruvate carboxylase, reversible (EC 4.1.1.31), encoded by ACICU_RS18270.
- 2 Ferricytochrome c + D-lactate -> 2 Ferrocytochrome C + 2 H+ + Pyruvate in the cytosol. D-Lactate dehydrogenase irreversible (EC 1.1.2.4, 1.1.2.5), encoded by ACICU_RS00520.
- H2O + (R)-S-lactoylglutathionate(1-) -> Reduced glutathione + H+ + D-lactate in the cytosol. Hydroxyacylglutathione Hydrolase (EC 3.1.2.6), encoded by ACICU_RS11955.
- Reduced glutathione + methylglyoxal -> (R)-S-lactoylglutathionate(1-) in the cytosol. Lactoylglutathione Lyase (EC 4.4.1.5), encoded by ACICU_RS13170.
- D-lactate + Ubiquinone-8 -> Pyruvate + Ubiquinol-8 in the cytosol. D-lactate dehydrogenase (EC 1.1.2.4), encoded by ACICU_RS00520.

Genes: ACICU_RS13290, ACICU_RS06940, ACICU_RS13055, ACICU_RS09735, ACICU_RS11500, ACICU_RS05850, ACICU_RS04795, ACICU_RS02425, ACICU_RS03185, ACICU_RS15545, ACICU_RS02595, ACICU_RS14740, ACICU_RS14730, ACICU_RS14735, ACICU_RS14825, ACICU_RS13000, ACICU_RS11245, ACICU_RS11485, ACICU_RS09440, ACICU_RS18200, ACICU_RS00520, ACICU_RS11955, ACICU_RS13170, ACICU_RS00515, ACICU_RS12710, ACICU_RS18270, ACICU_RS02590, ACICU_RS13280